One subsystem of 2420310.3 (emmamglass/PATHGENN), a genome-scale metabolic model of Streptococcus sp. FDAARGOS_522: 14 reactions and 6 genes.
The model file names no subsystems; reactions are grouped by the subsystem or pathway that their identifiers have in BiGG, VMH, KEGG or MetaCyc, so a group may be only a fragment of its pathway.
The model names genes by KEGG entries, such as sag:SAG1744. These are probably homologs, not this organism's own genes.

1. rxn04673, EC 2.5.1.-
   1-4-Dihydroxy-2-naphthoate + Phytyl diphosphate -> Demethylphylloquinone + CO2 + PPi + 2 H+  (cytosol)
   Genes: sag:SAG1744

2. rxn04674, EC 2.1.1.163
   S-Adenosyl-L-methionine + Demethylphylloquinone -> Vitamin K1 + S-Adenosyl-homocysteine + H+  (cytosol)
   Genes: sab:SAB0036

3. R08774, EC 2.1.1.201
   2-Polyprenyl-6-methoxy-1,4-benzoquinone + S-Adenosyl-L-methionine <-> 2-Polyprenyl-3-methyl-6-methoxy-1,4-benzoquinone + S-Adenosyl-homocysteine + H+  (cytosol)
   Genes: sab:SAB0036

4. S-Adenosyl-L-Methione:Demethylmenaquinone Methyltransferase, EC 2.1.1.163
   S-Adenosyl-L-methionine + 2dmmq7 <-> mql7 + S-Adenosyl-homocysteine + H+  (cytosol)
   Genes: sab:SAB0036

5. S-adenosyl-L-methione:demethylmenaquinol methyltransferase, EC 2.1.1.163
   Demethylmenaquinol + S-Adenosyl-L-methionine <-> Menaquinol + S-Adenosyl-homocysteine + H+  (cytosol)
   Genes: sab:SAB0036

6. R05614, EC 2.1.1.64
   2-Octaprenyl-3-methyl-5-hydroxy-6-methoxy-1,4-benzoquinone + S-Adenosyl-L-methionine <-> Ubiquinone-8 + S-Adenosyl-homocysteine + 3 H+  (cytosol)
   Genes: vbh:CMV30_13695

7. S-Adenosyl-L-Methionine:3-(All-Trans-Octaprenyl)Benzene-1,2-Diol 2-O-Methyltransferase, EC 2.1.1.222
   2-Octaprenyl-6-hydroxyphenol + S-Adenosyl-L-methionine <-> 2-Octaprenyl-6-methoxyphenol + S-Adenosyl-homocysteine + H+  (cytosol)
   Genes: vbh:CMV30_13695

8. S-Adenosyl-L-Methionine:3-Polyprenylcatechol 1-O-Methyltransferase;, EC 2.1.1.-, 2.1.1.222
   3-Polyprenylcatechol + S-Adenosyl-L-methionine <-> 2-Polyprenyl-6-methoxyphenol + S-Adenosyl-homocysteine + H+  (cytosol)
   Genes: vbh:CMV30_13695

9. R08781, EC 2.1.1.114, 2.1.1.64
   2-Polyprenyl-3-methyl-5-hydroxy-6-methoxy-1,4-benzoquinone + S-Adenosyl-L-methionine <-> S-Adenosyl-homocysteine + Q  (cytosol)
   Genes: vbh:CMV30_13695

10. Nadh:Menaquinone Oxidoreductase, EC 1.6.5.2
   NADH + H+ + mql7 <-> NAD + Menaquinol  (cytosol)
   Genes: apak:AP3564_02830

11. rxn03397_c, EC 2.1.1.201
   2-Octaprenyl-6-methoxy-1,4-benzoquinone + S-Adenosyl-L-methionine -> 2-Octaprenyl-3-methyl-6-methoxy-1,4-benzoquinone + S-Adenosyl-homocysteine + H+  (cytosol)
   Genes: sab:SAB0036

12. Tyrosine Transaminase, EC 2.6.1.1, 2.6.1.5, 2.6.1.57
   L-Tyrosine + 2-Oxoglutarate <-> p-hydroxyphenylpyruvate + L-Glutamate  (cytosol)
   Genes: mdv:C5Q96_00430

13. RXN-2562, EC 2.1.1.95
   delta-Tocopherol + S-Adenosyl-L-methionine -> beta-Tocopherol + S-Adenosyl-homocysteine + H+  (cytosol)
   Genes: mpro:BJP34_07905

14. S-adenosyl-L-methionine:gamma-tocopherol 5-O-methyltransferase, EC 2.1.1.95
   gamma-Tocopherol + S-Adenosyl-L-methionine -> Vitamin E + S-Adenosyl-homocysteine + H+  (cytosol)
   Genes: mpro:BJP34_07905

Genes: sag:SAG1744, sab:SAB0036, mdv:C5Q96_00430, vbh:CMV30_13695, mpro:BJP34_07905, apak:AP3564_02830

Subsystem: Ubiquinone and other terpenoid-quinone biosynthesis